Kineococcus radiotolerans SRS30216 (ModelSEED/ProjectNotebooks): Folate biosynthesis
Organism: Kineococcus radiotolerans SRS30216 = ATCC BAA-149
13 reactions and 10 genes.
The model file names no subsystems; reactions are grouped by the subsystem or pathway that their identifiers have in BiGG, VMH, KEGG or MetaCyc, so a group may be only a fragment of its pathway.

1. GTP 7,8-8,9-dihydrolase, EC 3.5.4.16
   GTP + H2O -> Formamidopyrimidine nucleoside triphosphate  (cytosol)
   Genes: peg_3071

2. Formamidopyrimidine nucleoside triphosphate 7,8-8,9-dihydrolase, EC 3.5.4.16
   H2O + Formamidopyrimidine nucleoside triphosphate <-> Formate + H+ + 2,5-Diaminopyrimidine nucleoside triphosphate  (cytosol)
   Genes: peg_3071

3. GTP 7,8-8,9-dihydrolase, EC 3.5.4.16
   2,5-Diaminopyrimidine nucleoside triphosphate <-> 2,5-Diamino-6-(5'-triphosphoryl-3',4'-trihydroxy-2'-oxopentyl)- amino-4-oxopyrimidine  (cytosol)
   Genes: peg_3071

4. 2-Amino-4-hydroxy-6-(erythro-1,2,3-trihydroxypropyl), EC 3.5.4.16
   2,5-Diamino-6-(5'-triphosphoryl-3',4'-trihydroxy-2'-oxopentyl)- amino-4-oxopyrimidine -> H2O + 7,8-Dihydroneopterin 3'-triphosphate  (cytosol)
   Genes: peg_3071

5. 2-Amino-4-hydroxy-6-(erythro-1,2,3-trihydroxypropyl), EC 3.1.3.1
   3 H2O + 7,8-Dihydroneopterin 3'-triphosphate -> 3 Phosphate + 3 H+ + Dihydroneopterin  (cytosol)
   Genes: peg_829 or peg_4291

6. 2-Amino-4-hydroxy-6-(D-erythro-1,2,3-trihydroxypropyl)-7,8-, EC 4.1.2.25
   Dihydroneopterin <-> Glycolaldehyde + 6-hydroxymethyl dihydropterin  (cytosol)
   Genes: peg_3073

7. ATP:2-amino-4-hydroxy-6-hydroxymethyl-7,8-dihydropteridine, EC 2.7.6.3
   ATP + 6-hydroxymethyl dihydropterin <-> AMP + 2-Amino-4-hydroxy-6-hydroxymethyl-7-8-dihydropteridinediphosphate  (cytosol)
   Genes: peg_3074

8. 2-Amino-4-hydroxy-6-hydroxymethyl-7,8-dihydropteridine-, EC 2.5.1.15
   ABEE + 2-Amino-4-hydroxy-6-hydroxymethyl-7-8-dihydropteridinediphosphate -> PPi + Dihydropteroate  (cytosol)
   Genes: peg_3072

9. 7,8-dihydropteroate:L-glutamate ligase (ADP-forming), EC 6.3.2.12, 6.3.2.17
   ATP + L-Glutamate + Dihydropteroate -> Dihydrofolate + Phosphate + ADP + H+  (cytosol)
   Genes: peg_2762

10. 2-Amino-4-hydroxy-6-hydroxymethyl-7,8-dihydropteridine:4-, EC 2.5.1.15
   ABEE + 6-hydroxymethyl dihydropterin <-> H2O + Dihydropteroate  (cytosol)
   Genes: peg_3072

11. chorismate:L-glutamine aminotransferase, EC 2.6.1.85
   Chorismate + L-Glutamine <-> ADC + L-Glutamate  (cytosol)
   Genes: peg_3477

12. Tetrahydrofolate:L-glutamate gamma-ligase (ADP-forming), EC 6.3.2.17
   ATP + Tetrahydrofolate + L-Glutamate -> Phosphate + ADP + H+ + THF-L-glutamate  (cytosol)
   Genes: peg_2762

13. 4-amino-4-deoxychorismate pyruvate-lyase, EC 4.1.3.38
   ADC -> ABEE + Pyruvate + H+  (cytosol)
   Genes: peg_3475 or peg_3616